One subsystem of Path2Models BMID000000142785, a genome-scale metabolic model of Enterococcus faecium DO: 3 reactions and 1 gene.
The model assigns no subsystems; reactions are grouped by the KEGG pathway of their KEGG reaction, so a group may be only a fragment of its pathway. Arrows are two-way because the pipeline did not curate directions.

1. ATP:FMN adenylyltransferase, EC 2.7.7.2
   H(+) + ATP + flavin mononucleotide <-> diphosphate(3-) + FAD  (intracellular)
   Genes: HMPREF0351_11665

2. ATP:riboflavin 5'-phosphotransferase, EC 2.7.1.26
   H(+) + flavin mononucleotide + ADP <-> riboflavin + ATP  (intracellular)
   Genes: HMPREF0351_11665

3. CTP:riboflavin 5'-phosphotransferase, EC 2.7.1.161
   H(+) + CDP + flavin mononucleotide <-> riboflavin + CTP(3-)  (intracellular)
   Genes: HMPREF0351_11665

Subsystem: Riboflavin metabolism